# Ribosome biogenesis in eukaryotes - Xanthomonas sp. CFBP 8443
KEGG pathway xaf03008
Organism: Xanthomonas sp. CFBP 8443 (Prokaryotes > Bacteria > other Gammaproteobacteria > Xanthomonas)
Genes are placed on KEGG's reference pathway by orthology. The organism may not use every step.
Only part of this genome's gene assignments is listed here.
Class: Genetic Information Processing > Translation

[Genes]
* rnc (NUG20_07315): ribonuclease III [K03685; EC 3.1.26.3]
* orn (NUG20_11525): oligoribonuclease [K13288; EC 3.1.-.-]
